A KEGG organism pathway
Organism: Polaribacter litorisediminis (Prokaryotes > Bacteria > Bacteroidota > Polaribacter)
Genes are placed on KEGG's reference pathway by orthology. The organism may not use every step.

Reaction sequence 1
(1) alpha-D-Glucose => alpha-D-Glucose 6-phosphate. ATP + alpha-D-Glucose <=> ADP + alpha-D-Glucose 6-phosphate (R01786, EC 2.7.1.2). Catalysed by glucokinase: K8354_18220. Alternatively: Polyphosphate + alpha-D-Glucose <=> Polyphosphate + alpha-D-Glucose 6-phosphate (R02189, EC 2.7.1.63). Catalysed by polyphosphate glucokinase: K8354_05265.
(2) alpha-D-Glucose 6-phosphate <=> D-Fructose 6-phosphate (R13199, EC 5.3.1.9). Catalysed by glucose-6-phosphate isomerase: pgi (K8354_13930).
(3) D-Fructose 6-phosphate => D-Fructose 1,6-bisphosphate. ATP + D-Fructose 6-phosphate <=> ADP + D-Fructose 1,6-bisphosphate (R00756, EC 2.7.1.11). Catalysed by 6-phosphofructokinase 1: pfkA (K8354_05690); 6-phosphofructokinase 2: K8354_08330.
(4) D-Fructose 1,6-bisphosphate <=> Glycerone phosphate + D-Glyceraldehyde 3-phosphate (R01068, EC 4.1.2.13). Catalysed by fructose-bisphosphate aldolase, class II: fbaA (K8354_12670).
(5) Glycerone phosphate <=> D-Glyceraldehyde 3-phosphate. D-Glyceraldehyde 3-phosphate <=> Glycerone phosphate (R01015, EC 5.3.1.1). Catalysed by triosephosphate isomerase (TIM): tpiA (K8354_02830).
(6) D-Glyceraldehyde 3-phosphate <=> 3-Phospho-D-glyceroyl phosphate. D-Glyceraldehyde 3-phosphate + Orthophosphate + NAD+ <=> 3-Phospho-D-glyceroyl phosphate + NADH + H+ (R01061, EC 1.2.1.12). Catalysed by glyceraldehyde 3-phosphate dehydrogenase (phosphorylating): gap (K8354_05695), K8354_08010.
(7) 3-Phospho-D-glyceroyl phosphate <=> 3-Phospho-D-glycerate. ATP + 3-Phospho-D-glycerate <=> ADP + 3-Phospho-D-glyceroyl phosphate (R01512, EC 2.7.2.3). Catalysed by phosphoglycerate kinase: K8354_17875.
(8) 3-Phospho-D-glycerate <=> 2-Phospho-D-glycerate. 2-Phospho-D-glycerate <=> 3-Phospho-D-glycerate (R01518, EC 5.4.2.11, 5.4.2.12). Catalysed by 2,3-bisphosphoglycerate-dependent phosphoglycerate mutase: gpmA (K8354_18160); 2,3-bisphosphoglycerate-independent phosphoglycerate mutase: gpmI (K8354_13500).
(9) 2-Phospho-D-glycerate <=> Phosphoenolpyruvate. 2-Phospho-D-glycerate <=> Phosphoenolpyruvate + H2O (R00658, EC 4.2.1.11). Catalysed by enolase 1/2/3: eno (K8354_01415).
(10) Phosphoenolpyruvate => Pyruvate. ATP + Pyruvate <=> ADP + Phosphoenolpyruvate (R00200, EC 2.7.1.40). Catalysed by pyruvate kinase: pyk (K8354_16710).

Reaction sequence 2
(1) Acetyl-CoA + Oxaloacetate <=> Citrate. Citrate + CoA <=> Acetyl-CoA + H2O + Oxaloacetate (R00351, EC 2.3.3.1). Catalysed by citrate synthase: K8354_01420.
(2) Citrate => Isocitrate. Citrate <=> cis-Aconitate + H2O (R01325, EC 4.2.1.3). Catalysed by aconitate hydratase: K8354_06525. Then: Isocitrate <=> cis-Aconitate + H2O (R01900, EC 4.2.1.3). Catalysed by aconitate hydratase: K8354_06525. Alternatively: Citrate <=> Isocitrate (R01324, EC 4.2.1.3). Catalysed by aconitate hydratase: K8354_06525.
(3) Isocitrate => 2-Oxoglutarate. Isocitrate + NADP+ <=> Oxalosuccinate + NADPH + H+ (R01899, EC 1.1.1.42). Catalysed by isocitrate dehydrogenase: K8354_03165, K8354_07515. Then: Oxalosuccinate <=> 2-Oxoglutarate + CO2 (R00268, EC 1.1.1.42). Catalysed by isocitrate dehydrogenase: K8354_03165, K8354_07515. Alternatively: Isocitrate + NADP+ <=> 2-Oxoglutarate + CO2 + NADPH + H+ (R00267, EC 1.1.1.42). Catalysed by isocitrate dehydrogenase: K8354_03165, K8354_07515.
(4) 2-Oxoglutarate + Enzyme N6-(lipoyl)lysine => [Dihydrolipoyllysine-residue succinyltransferase] S-succinyldihydrolipoyllysine. 2-Oxoglutarate + Thiamin diphosphate <=> 3-Carboxy-1-hydroxypropyl-ThPP + CO2 (R00621, EC 1.2.4.2). Catalysed by 2-oxoglutarate dehydrogenase E1 component: K8354_15205. Then: 3-Carboxy-1-hydroxypropyl-ThPP + Enzyme N6-(lipoyl)lysine <=> [Dihydrolipoyllysine-residue succinyltransferase] S-succinyldihydrolipoyllysine + Thiamin diphosphate (R03316, EC 1.2.4.2). Catalysed by 2-oxoglutarate dehydrogenase E1 component: K8354_15205. Alternatively: 2-Oxoglutarate + Enzyme N6-(lipoyl)lysine <=> [Dihydrolipoyllysine-residue succinyltransferase] S-succinyldihydrolipoyllysine + CO2 (R01700, EC 1.2.4.2). Catalysed by 2-oxoglutarate dehydrogenase E1 component: K8354_15205.
(5) [Dihydrolipoyllysine-residue succinyltransferase] S-succinyldihydrolipoyllysine => Succinyl-CoA + Enzyme N6-(dihydrolipoyl)lysine. Succinyl-CoA + Enzyme N6-(dihydrolipoyl)lysine <=> CoA + [Dihydrolipoyllysine-residue succinyltransferase] S-succinyldihydrolipoyllysine (R02570, EC 2.3.1.61). Catalysed by 2-oxoglutarate dehydrogenase E2 component (dihydrolipoamide succinyltransferase): K8354_02135, odhB (K8354_15210).
(6) Enzyme N6-(dihydrolipoyl)lysine => Enzyme N6-(lipoyl)lysine. Enzyme N6-(dihydrolipoyl)lysine + NAD+ <=> Enzyme N6-(lipoyl)lysine + NADH + H+ (R07618, EC 1.8.1.4). Catalysed by dihydrolipoyl dehydrogenase: lpdA (K8354_10355), lpdA (K8354_13760).
(7) Succinyl-CoA <=> Succinate. ATP + Succinate + CoA <=> ADP + Orthophosphate + Succinyl-CoA (R00405, EC 6.2.1.5). Catalysed by succinyl-CoA synthetase alpha subunit: sucD (K8354_07340); succinyl-CoA synthetase beta subunit: sucC (K8354_07280).
(8) Succinate <=> Fumarate. Quinone + Succinate <=> Hydroquinone + Fumarate (R02164, EC 1.3.5.1). Catalysed by succinate dehydrogenase flavoprotein subunit: K8354_14770, K8354_16570; succinate dehydrogenase iron-sulfur subunit: K8354_14775, K8354_16575; succinate dehydrogenase cytochrome b subunit: K8354_14765, K8354_16565.
(9) Fumarate <=> (S)-Malate. (S)-Malate <=> Fumarate + H2O (R01082, EC 4.2.1.2). Catalysed by fumarate hydratase, class II: fumC (K8354_08900).
(10) (S)-Malate <=> Oxaloacetate. (S)-Malate + NAD+ <=> Oxaloacetate + NADH + H+ (R00342, EC 1.1.1.37). Catalysed by malate dehydrogenase: mdh (K8354_12070).

Reaction sequence 3
(1) D-Fructose 6-phosphate + D-Glyceraldehyde 3-phosphate <=> D-Erythrose 4-phosphate + D-Xylulose 5-phosphate (R01067, EC 2.2.1.1). Catalysed by transketolase: K8354_05305, K8354_06210.
(2) D-Erythrose 4-phosphate + D-Fructose 6-phosphate <=> Sedoheptulose 7-phosphate + D-Glyceraldehyde 3-phosphate. Sedoheptulose 7-phosphate + D-Glyceraldehyde 3-phosphate <=> D-Erythrose 4-phosphate + D-Fructose 6-phosphate (R08575, EC 2.2.1.2). Catalysed by transaldolase: fsa (K8354_10645).
(3) Sedoheptulose 7-phosphate + D-Glyceraldehyde 3-phosphate <=> D-Ribose 5-phosphate + D-Xylulose 5-phosphate (R01641, EC 2.2.1.1). Catalysed by transketolase: K8354_05305, K8354_06210.
(4) D-Xylulose 5-phosphate <=> D-Ribulose 5-phosphate. D-Ribulose 5-phosphate <=> D-Xylulose 5-phosphate (R01529, EC 5.1.3.1). Catalysed by ribulose-phosphate 3-epimerase: rpe (K8354_00755).
(5) D-Ribulose 5-phosphate <=> D-Ribose 5-phosphate. D-Ribose 5-phosphate <=> D-Ribulose 5-phosphate (R01056, EC 5.3.1.6). Catalysed by ribose 5-phosphate isomerase B: rpiB (K8354_15645).

Reaction sequence 4
(1) Acetyl-CoA + Oxaloacetate <=> Citrate. Reaction R00351 (K8354_01420), as in step 1 of reaction sequence 2.
(2) Citrate => cis-Aconitate. Reaction R01325 (K8354_06525), as in step 2 of reaction sequence 2.
(3) cis-Aconitate => Isocitrate. Reaction R01900 (K8354_06525), as in step 2 of reaction sequence 2.
(4) Isocitrate => Glyoxylate. Isocitrate <=> Succinate + Glyoxylate (R00479, EC 4.1.3.1). Catalysed by isocitrate/methylisocitrate lyase: K8354_07630.
(5) Acetyl-CoA + Glyoxylate <=> (S)-Malate. (S)-Malate + CoA <=> Acetyl-CoA + H2O + Glyoxylate (R00472, EC 2.3.3.9). Catalysed by malate synthase: aceB (K8354_07635).
(6) (S)-Malate <=> Oxaloacetate. Reaction R00342 (mdh), as in step 10 of reaction sequence 2.

Reaction sequence 5
(1) Glycine + Lipoylprotein <=> [Protein]-S8-aminomethyldihydrolipoyllysine + CO2 (R03425, EC 1.4.4.2). Catalysed by glycine cleavage system P protein (glycine dehydrogenase): gcvP (K8354_01515).
(2) [Protein]-S8-aminomethyldihydrolipoyllysine + Tetrahydrofolate <=> Dihydrolipoylprotein + 5,10-Methylenetetrahydrofolate + Ammonia (R04125, EC 2.1.2.10). Catalysed by glycine cleavage system T protein (aminomethyltransferase): gcvT (K8354_06680).
(3) Dihydrolipoylprotein => Lipoylprotein. Dihydrolipoylprotein + NAD+ <=> Lipoylprotein + NADH + H+ (R03815, EC 1.8.1.4). Catalysed by dihydrolipoyl dehydrogenase: lpdA.
(4) From the substrate of step 2: Glycine + Tetrahydrofolate => Ammonia + 5,10-Methylenetetrahydrofolate. Glycine + Tetrahydrofolate + NAD+ <=> 5,10-Methylenetetrahydrofolate + Ammonia + CO2 + NADH + H+ (R01221, EC 1.4.1.27). Catalysed by glycine cleavage system P protein (glycine dehydrogenase): gcvP; dihydrolipoyl dehydrogenase: lpdA; glycine cleavage system T protein (aminomethyltransferase): gcvT; glycine cleavage system H protein: gcvH (K8354_11680).

Reaction sequence 6
(1) Acetyl-CoA <=> Acetyl phosphate. Acetyl-CoA + Orthophosphate <=> CoA + Acetyl phosphate (R00230, EC 2.3.1.8). Catalysed by phosphate acetyltransferase: pta (K8354_07655).
(2) Acetyl phosphate <=> Acetate. ATP + Acetate <=> ADP + Acetyl phosphate (R00315, EC 2.7.2.1). Catalysed by acetate kinase: K8354_07660.

Reaction sequence 7 (genes listed for only part of it)
(1) CO2 + D-Ribulose 1,5-bisphosphate => 3-Phospho-D-glycerate. Reaction R00024. No gene is listed for this step.
(2) 3-Phospho-D-glycerate <=> 3-Phospho-D-glyceroyl phosphate. Reaction R01512 (K8354_17875), as in step 7 of reaction sequence 1.
(3) 3-Phospho-D-glyceroyl phosphate <=> D-Glyceraldehyde 3-phosphate. Reaction R01061 (gap, K8354_08010), as in step 6 of reaction sequence 1.
(4) D-Glyceraldehyde 3-phosphate <=> Glycerone phosphate. Reaction R01015 (tpiA), as in step 5 of reaction sequence 1.
(5) D-Glyceraldehyde 3-phosphate + Glycerone phosphate <=> D-Fructose 1,6-bisphosphate. Reaction R01068 (fbaA), as in step 4 of reaction sequence 1.
(6) D-Fructose 1,6-bisphosphate => D-Fructose 6-phosphate. D-Fructose 1,6-bisphosphate + H2O <=> D-Fructose 6-phosphate + Orthophosphate (R00762, EC 3.1.3.11). Catalysed by fructose-1,6-bisphosphatase I: fbp (K8354_18015).
(7) D-Fructose 6-phosphate + D-Glyceraldehyde 3-phosphate <=> D-Erythrose 4-phosphate + D-Xylulose 5-phosphate. Reaction R01067 (K8354_05305, K8354_06210), as in step 1 of reaction sequence 3.
(8) D-Erythrose 4-phosphate + Glycerone phosphate => Sedoheptulose 1,7-bisphosphate. Sedoheptulose 1,7-bisphosphate <=> Glycerone phosphate + D-Erythrose 4-phosphate (R01829, EC 4.1.2.13). Catalysed by fructose-bisphosphate aldolase, class II: fbaA.
(9) From the product of step 7: D-Erythrose 4-phosphate + D-Fructose 6-phosphate <=> Sedoheptulose 7-phosphate + D-Glyceraldehyde 3-phosphate. Reaction R08575 (fsa), as in step 2 of reaction sequence 3.
(10) From the product of step 8: Sedoheptulose 1,7-bisphosphate => Sedoheptulose 7-phosphate. Reaction R01845. No gene is listed for this step.
(11) Sedoheptulose 7-phosphate + D-Glyceraldehyde 3-phosphate <=> D-Ribose 5-phosphate + D-Xylulose 5-phosphate. Reaction R01641 (K8354_05305, K8354_06210), as in step 3 of reaction sequence 3.
(12) D-Ribose 5-phosphate <=> D-Ribulose 5-phosphate. Reaction R01056 (rpiB), as in step 5 of reaction sequence 3.
(13) From the product of step 11: D-Xylulose 5-phosphate <=> D-Ribulose 5-phosphate. Reaction R01529 (rpe), as in step 4 of reaction sequence 3.
(14) D-Ribulose 5-phosphate => D-Ribulose 1,5-bisphosphate. Reaction R01523. No gene is listed for this step.

Reaction sequence 8 (genes listed for only part of it)
(1) Acetyl-CoA <=> Pyruvate. Reaction R01196 or R10866. No gene is listed for this step.
(2) Pyruvate => Phosphoenolpyruvate. ATP + Pyruvate + H2O <=> AMP + Phosphoenolpyruvate + Orthophosphate (R00199, EC 2.7.9.2). Catalysed by pyruvate, water dikinase: ppsA (K8354_18210).
(3) Phosphoenolpyruvate => Oxaloacetate. Orthophosphate + Oxaloacetate <=> H2O + Phosphoenolpyruvate + CO2 (R00345, EC 4.1.1.31). Catalysed by phosphoenolpyruvate carboxylase: K8354_14755, K8354_14805.
Alternative to steps 2-3: Pyruvate => Oxaloacetate. ATP + Pyruvate + HCO3- <=> ADP + Orthophosphate + Oxaloacetate (R00344, EC 6.4.1.1). Catalysed by pyruvate carboxylase subunit A: accC (K8354_04045).
(4) Oxaloacetate <=> (S)-Malate. Reaction R00342 (mdh), as in step 10 of reaction sequence 2.
(5) (S)-Malate <=> Fumarate. Reaction R01082 (fumC), as in step 9 of reaction sequence 2.
(6) Fumarate <=> Succinate. Reaction R02164 (K8354_14770, K8354_16570, K8354_14775, K8354_16575, K8354_14765, K8354_16565), as in step 8 of reaction sequence 2.
(7) Succinate <=> Succinyl-CoA. Reaction R00405 (sucD, sucC), as in step 7 of reaction sequence 2.
(8) Succinyl-CoA <=> 2-Oxoglutarate. Reaction R01197. No gene is listed for this step.
(9) 2-Oxoglutarate <=> Isocitrate. Reaction R00267 (K8354_03165, K8354_07515), as in step 3 of reaction sequence 2.
(10) Isocitrate => cis-Aconitate. Reaction R01900 (K8354_06525), as in step 2 of reaction sequence 2.
(11) cis-Aconitate => Citrate. Reaction R01325 (K8354_06525), as in step 2 of reaction sequence 2.
(12) Citrate => (3S)-Citryl-CoA. Reaction R01322. No gene is listed for this step.
(13) (3S)-Citryl-CoA => Oxaloacetate + Acetyl-CoA. Reaction R00354. No gene is listed for this step.

Reaction sequence 9
(1) Propanoyl-CoA => (S)-Methylmalonyl-CoA. ATP + Propanoyl-CoA + HCO3- <=> ADP + Orthophosphate + (S)-Methylmalonyl-CoA (R01859, EC 6.4.1.3). Catalysed by propionyl-CoA carboxylase beta subunit: K8354_04040.
(2) (S)-Methylmalonyl-CoA => (R)-Methylmalonyl-CoA. (R)-Methylmalonyl-CoA <=> (S)-Methylmalonyl-CoA (R02765, EC 5.1.99.1). Catalysed by methylmalonyl-CoA/ethylmalonyl-CoA epimerase: mce (K8354_14940).
(3) (R)-Methylmalonyl-CoA <=> Succinyl-CoA (R00833, EC 5.4.99.2). Catalysed by methylmalonyl-CoA mutase: K8354_09420, scpA (K8354_09425).

Reaction sequence 10 (genes listed for only part of it)
(1) 3-Phospho-D-glycerate => 3-Phosphonooxypyruvate. 3-Phospho-D-glycerate + NAD+ <=> 3-Phosphonooxypyruvate + NADH + H+ (R01513, EC 1.1.1.95). Catalysed by D-3-phosphoglycerate dehydrogenase / 2-oxoglutarate reductase: serA (K8354_01525), K8354_06720, K8354_15525.
(2) 3-Phosphonooxypyruvate => O-Phospho-L-serine. O-Phospho-L-serine + 2-Oxoglutarate <=> 3-Phosphonooxypyruvate + L-Glutamate (R04173, EC 2.6.1.52). Catalysed by phosphoserine aminotransferase: serC (K8354_06715).
(3) O-Phospho-L-serine => L-Serine. Reaction R00582. No gene is listed for this step.

Further reactions
Acetyl-CoA => Malonyl-CoA. ATP + Acetyl-CoA + HCO3- <=> ADP + Orthophosphate + Malonyl-CoA (R00742, EC 6.4.1.2). Catalysed by acetyl-CoA carboxylase, biotin carboxylase subunit: accC (K8354_17915); acetyl-CoA carboxylase carboxyl transferase subunit alpha: K8354_07825; acetyl-CoA carboxylase carboxyl transferase subunit beta: accD (K8354_12675); acetyl-CoA carboxylase biotin carboxyl carrier protein: accB (K8354_17910).
Crotonoyl-CoA <=> (S)-3-Hydroxybutanoyl-CoA. (S)-3-Hydroxybutanoyl-CoA <=> Crotonoyl-CoA + H2O (R03026, EC 4.2.1.150). Catalysed by short-chain-enoyl-CoA hydratase: K8354_13875.
(S)-3-Hydroxybutanoyl-CoA <=> Acetoacetyl-CoA. (S)-3-Hydroxybutanoyl-CoA + NAD+ <=> Acetoacetyl-CoA + NADH + H+ (R01975, EC 1.1.1.35). Catalysed by 3-hydroxyacyl-CoA dehydrogenase: K8354_10180.
Acetoacetyl-CoA <=> Acetyl-CoA. 2 Acetyl-CoA <=> CoA + Acetoacetyl-CoA (R00238, EC 2.3.1.9). Catalysed by acetyl-CoA C-acetyltransferase: K8354_02165.
(2S)-Ethylmalonyl-CoA <=> (2R)-Ethylmalonyl-CoA (R09979, EC 5.1.99.1). Catalysed by methylmalonyl-CoA/ethylmalonyl-CoA epimerase: mce.
Glycine => L-Serine. 5,10-Methylenetetrahydrofolate + Glycine + H2O <=> Tetrahydrofolate + L-Serine (R00945, EC 2.1.2.1). Catalysed by glycine hydroxymethyltransferase: K8354_06120.
D-Glucono-1,5-lactone 6-phosphate => 6-Phospho-D-gluconate. D-Glucono-1,5-lactone 6-phosphate + H2O <=> 6-Phospho-D-gluconate (R02035, EC 3.1.1.31). Catalysed by 6-phosphogluconolactonase: K8354_01675.
Coenzyme M 7-mercaptoheptanoylthreonine-phosphate heterodisulfide => Coenzyme B + Coenzyme M. Coenzyme M 7-mercaptoheptanoylthreonine-phosphate heterodisulfide + Dihydromethanophenazine <=> Coenzyme B + Coenzyme M + Methanophenazine (R04540, EC 1.8.98.1). Catalysed by heterodisulfide reductase subunit D: K8354_05725.
Acetate => Acetyl-CoA. ATP + Acetate + CoA <=> AMP + Diphosphate + Acetyl-CoA (R00235, EC 6.2.1.1). Catalysed by acetyl-CoA synthetase: acs (K8354_04025).
Formate + Tetrahydrofolate => 10-Formyltetrahydrofolate. Tetrahydrofolate + Formate + ATP <=> ADP + Orthophosphate + 10-Formyltetrahydrofolate (R00943, EC 6.3.4.3). Catalysed by formate--tetrahydrofolate ligase: K8354_12080.
10-Formyltetrahydrofolate => 5,10-Methenyltetrahydrofolate. 5,10-Methenyltetrahydrofolate + H2O <=> 10-Formyltetrahydrofolate + H+ (R01655, EC 3.5.4.9). Catalysed by methylenetetrahydrofolate dehydrogenase (NADP+) / methenyltetrahydrofolate cyclohydrolase: folD (K8354_07155).
5,10-Methenyltetrahydrofolate => 5,10-Methylenetetrahydrofolate. 5,10-Methylenetetrahydrofolate + NADP+ <=> 5,10-Methenyltetrahydrofolate + NADPH (R01220, EC 1.5.1.5). Catalysed by methylenetetrahydrofolate dehydrogenase (NADP+) / methenyltetrahydrofolate cyclohydrolase: folD.
5,10-Methylenetetrahydrofolate => 5-Methyltetrahydrofolate. 5-Methyltetrahydrofolate + NAD+ <=> 5,10-Methylenetetrahydrofolate + NADH + H+ (R07168, EC 1.5.1.54). Catalysed by methylenetetrahydrofolate reductase (NADH): metF (K8354_12965).
Oxaloacetate => Phosphoenolpyruvate. ATP + Oxaloacetate <=> ADP + Phosphoenolpyruvate + CO2 (R00341, EC 4.1.1.49). Catalysed by phosphoenolpyruvate carboxykinase (ATP): pckA (K8354_05520), pckA (K8354_12425).
(S)-Malate <=> Pyruvate + CO2. (S)-Malate + NADP+ <=> Pyruvate + CO2 + NADPH + H+ (R00216, EC 1.1.1.40). Catalysed by malate dehydrogenase (oxaloacetate-decarboxylating)(NADP+): K8354_11665.
L-Serine => O-Acetyl-L-serine. L-Serine + Acetyl-CoA <=> O-Acetyl-L-serine + CoA (R00586, EC 2.3.1.30). Catalysed by serine O-acetyltransferase: K8354_09700.
D-Ribose 5-phosphate <=> 5-Phospho-alpha-D-ribose 1-diphosphate. ATP + D-Ribose 5-phosphate <=> AMP + 5-Phospho-alpha-D-ribose 1-diphosphate (R01049, EC 2.7.6.1). Catalysed by ribose-phosphate pyrophosphokinase: K8354_14085.
(Z)-But-2-ene-1,2,3-tricarboxylate <=> (2S,3R)-3-Hydroxybutane-1,2,3-tricarboxylate. (2S,3R)-3-Hydroxybutane-1,2,3-tricarboxylate <=> (Z)-But-2-ene-1,2,3-tricarboxylate + H2O (R04425, EC 4.2.1.99). Catalysed by aconitate hydratase A / 2-methylisocitrate dehydratase: K8354_06525.
Pyruvate => Acetyl-CoA. Pyruvate + CoA + NAD+ <=> Acetyl-CoA + CO2 + NADH + H+ (R00209, EC 1.2.1.104). Catalysed by pyruvate dehydrogenase E1 component subunit alpha: pdhA (K8354_07760); pyruvate dehydrogenase E1 component subunit beta: K8354_12370; dihydrolipoyl dehydrogenase: lpdA; pyruvate dehydrogenase E2 component (dihydrolipoyllysine-residue acetyltransferase): K8354_07765.
Crotonoyl-CoA => Butanoyl-CoA. Butanoyl-CoA + NAD+ <=> Crotonoyl-CoA + NADH + H+ (R01171, EC 1.3.1.44). Catalysed by enoyl-[acyl-carrier protein] reductase / trans-2-enoyl-CoA reductase (NAD+): K8354_08925.
(S)-3-Hydroxybutanoyl-CoA <=> Acetoacetyl-CoA. (S)-3-Hydroxybutanoyl-CoA + NADP+ <=> Acetoacetyl-CoA + NADPH + H+ (R01976, EC 1.1.1.157). Catalysed by 3-hydroxybutyryl-CoA dehydrogenase: K8354_05485.
D-Glyceraldehyde 3-phosphate => 3-Phospho-D-glycerate. D-Glyceraldehyde 3-phosphate + NADP+ + H2O <=> 3-Phospho-D-glycerate + NADPH + H+ (R01058, EC 1.2.1.9). Catalysed by glyceraldehyde-3-phosphate dehydrogenase (NADP+): K8354_14495.
2-Oxoglutarate => Succinyl-CoA. 2-Oxoglutarate + CoA + NAD+ <=> Succinyl-CoA + CO2 + NADH + H+ (R08549, EC 1.2.1.105). Catalysed by 2-oxoglutarate dehydrogenase E1 component: K8354_15205; dihydrolipoyl dehydrogenase: lpdA; 2-oxoglutarate dehydrogenase E2 component (dihydrolipoamide succinyltransferase): K8354_02135, odhB.
alpha-D-Glucose 6-phosphate <=> beta-D-Fructose 6-phosphate (R02740, EC 5.3.1.9). Catalysed by glucose-6-phosphate isomerase: pgi.
L-Serine => Ammonia + Pyruvate. L-Serine <=> Pyruvate + Ammonia (R00220, EC 4.3.1.17, 4.3.1.19). Catalysed by L-serine dehydratase: K8354_01625; threonine dehydratase: ilvA (K8354_14505).

The pathway described above: Carbon metabolism - Polaribacter litorisediminis
KEGG pathway plit01200
Class: Pathway map

Modules complete in this genome
Citrate cycle, first carbon oxidation, oxaloacetate => 2-oxoglutarate (M00010)
Citrate cycle, second carbon oxidation, 2-oxoglutarate => oxaloacetate (M00011)
Glyoxylate cycle (M00012)
Glycolysis, core module involving three-carbon compounds (M00002)
PRPP biosynthesis, ribose-5P => PRPP (M00005)
Glycolysis (Embden-Meyerhof pathway), glucose => pyruvate (M00001)
Pentose phosphate pathway, non-oxidative phase, fructose-6P => ribose-5P (M00007)
Citrate cycle (TCA cycle, Krebs cycle) (M00009)
Glycine cleavage system (M00621)
Phosphate acetyltransferase-acetate kinase pathway, acetyl-CoA => acetate (M00579)
CAM (Crassulacean acid metabolism), dark (M00168)
Pyruvate oxidation, pyruvate => acetyl-CoA (M00307)
